Reactions with no subsystem in Clostridioides difficile 630 (part 3 of 4)
Subsystem of icdf834 (csbl/Jenior_CdifficileGENRE_2021), a genome-scale metabolic model of Clostridioides difficile 630. It holds 885 reactions and 591 genes.

423. CTP phosphohydrolase
   CTP + H2O → CDP + phosphate  (cytosol)
   Genes: CD630_33080

424. ribonucleotide-diphosphate reductase (CDP)
   CDP + reduced thioredoxin → dCDP + H2O + oxidized thioredoxin  (cytosol)
   Genes: (CD630_29950 and CD630_29940) or CD630_12610

425. CTP diphosphohydrolase (diphosphate-forming)
   CTP + 2 H2O → CMP + 2 phosphate  (cytosol)

426. D-fructose 1,6-bisphosphate D-glyceraldehyde-3-phosphate-lyase
   dihydroxyacetone phosphate + D-glyceraldehyde-3-phosphate ⇌ fructose-1,6-bisphosphate  (cytosol)
   Genes: CD630_04030 or CD630_31350

427. pyruvate carboxylase
   ATP + H+ + bicarbonate + pyruvate → ADP + oxaloacetate + phosphate  (cytosol)
   Genes: CD630_00210

428. pyridoxamine:oxaloacetate aminotransferase
   oxaloacetate + pyridoxamine ⇌ L-aspartate + pyridoxal  (cytosol)

429. aspartate-ammonia ligase
   L-aspartate + ATP + ammonia → AMP + L-asparagine + diphosphate  (cytosol)
   Genes: CD630_26950

430. asparaginase
   L-asparagine + H2O → L-aspartate + ammonia  (cytosol)
   Genes: CD630_03910 or CD630_16320 or CD630_15370

431. L-aspartate:NADP+ oxidoreductase (deaminating)
   L-aspartate + NADP+ ⇌ H+ + alpha-iminosuccinate + NADPH  (cytosol)
   Genes: CD630_23710

432. L-aspartate:NAD+ oxidoreductase (deaminating)
   L-aspartate + NAD+ ⇌ H+ + alpha-iminosuccinate + NADH  (cytosol)
   Genes: CD630_23710

433. alpha-iminosucinate:dihydroxyacetone phosphate alkyltransferase
   dihydroxyacetone phosphate + alpha-iminosuccinate → 2 H2O + phosphate + quinolinate  (cytosol)
   Genes: CD630_23720

434. nicotinate-nucleotide diphosphorylase (carboxylating)
   5-phospho-alpha-D-ribose 1-diphosphate + H+ + quinolinate → CO2 + nicotinate mononucleotide + diphosphate  (cytosol)
   Genes: CD630_23700

435. nicotinamide-nucleotide adenylyltransferase
   ATP + nicotinate mononucleotide → nicotinate adenine dinucleotide + diphosphate  (cytosol)
   Genes: CD630_25240

436. deamino-NAD+:ammonia ligase
   ATP + nicotinate adenine dinucleotide + ammonia → AMP + NAD+ + diphosphate  (cytosol)
   Genes: CD630_07940

437. NAD+ synthase (glutamine-hydrolysing)
   ATP + L-glutamine + H2O + nicotinate adenine dinucleotide → AMP + L-glutamate + NAD+ + diphosphate  (cytosol)
   Genes: CD630_07940

438. L-glutamate:NAD+ oxidoreductase (deaminating)
   L-glutamate + H2O + NAD+ → 2-oxoglutarate + H+ + NADH + ammonia  (cytosol)
   Genes: CD630_01790

439. 4-aminobutyrate transaminase
   2-oxoglutarate + beta-alanine ⇌ L-glutamate + malonate semialdehyde  (cytosol)
   Genes: CD630_21580

440. L-arogenate:2-oxoglutarate aminotransferase
   L-glutamate + prephenate → 2-oxoglutarate + L-arogenate  (cytosol)

441. 2-oxoglutarate dehydrogenase complex
   2-oxoglutarate + CoA + NAD+ → CO2 + H+ + NADH + succinyl-CoA  (cytosol)
   Genes: CD630_07230 and CD630_00390

442. succinyl-CoA synthase
   ATP + CoA + succinate ⇌ ADP + phosphate + succinyl-CoA  (cytosol)
   Genes: CD630_23430

443. succinyl-CoA reductase
   H+ + NADPH + succinyl-CoA → CoA + NADP+ + succinate semialdehyde  (cytosol)
   Genes: CD630_23420

444. succinate semialdehyde:NADP+ oxidoreductase
   H2O + NADP+ + succinate semialdehyde → H+ + NADPH + succinate  (cytosol)
   Genes: CD630_23420 or CD630_05800

445. succinate semialdehyde hydrogenase
   H+ + NADH + succinate semialdehyde ⇌ 4-hydroxybutyrate + NAD+  (cytosol)
   Genes: CD630_23380

446. 4-aminobutanoate:glyoxylate aminotransferase
   4-Aminobutanoate + glyoxylate ⇌ glycine + succinate semialdehyde  (cytosol)
   Genes: CD630_25320

447. L-Serine:glyoxylate aminotransferase
   glyoxylate + L-serine ⇌ glycine + hydroxypyruvate  (cytosol)
   Genes: CD630_09940

448. hydroxypyruvate isomerase
   tartronate semialdehyde ⇌ hydroxypyruvate  (cytosol)

449. succinate semialdehyde:NAD+ oxidoreductase
   H2O + NAD+ + succinate semialdehyde → H+ + NADH + succinate  (cytosol)
   Genes: CD630_23420

450. 2,3,4,5-tetrahydropyridine-2,6-dicarboxylate N-succinyltransferase
   (S)-2,3,4,5-tetrahydrodipicolate + H2O + succinyl-CoA → CoA + N-succinyl-2-amino-6-ketopimelate  (cytosol)
   Genes: CD630_32270

451. ID_gluamntransfse
   2-oxoglutarate + L-ornithine → L-glutamate + L-Glutamate 5-semialdehyde  (cytosol)
   Genes: CD630_20310

452. 3-phospho-L-serinephosphoserine transaminase
   3-phospho-hydroxypyruvate + L-glutamate → 2-oxoglutarate + 3-phospho-L-serine  (cytosol)
   Genes: CD630_09940

453. phosphoserine phosphatase
   3-phospho-L-serine + H2O → phosphate + L-serine  (cytosol)
   Genes: CD630_02410 or CD630_03090

454. ID_15125
   L-serine → 2-aminoprop-2-enoate + H2O + H+  (cytosol)
   Genes: CD630_32220

455. ID_15137
   L-selenocystathionine ⇌ 2-aminoprop-2-enoate + H+ + seleno-L-homocysteine  (cytosol)
   Genes: CD630_30290

456. ID_8899
   2-aminoprop-2-enoate + H2O + H+ → ammonia + pyruvate  (cytosol)

457. 2-acetolactate pyruvate-lyase (carboxylating)
   2 pyruvate ⇌ 2-acetolactate + CO2  (cytosol)
   Genes: CD630_15660

458. acetolactate decarboxylase
   2-acetolactate ⇌ (R)-acetoin + CO2  (cytosol)

459. 2-acetolactate decarboxylation
   2-acetolactate + oxidized electron acceptor → CO2 + diacetyl + reduced electron acceptor  (cytosol)

460. (S)-acetoin:NAD+ oxidoreductase
   diacetyl + H+ + NADH → (S)-acetoin + NAD+  (cytosol)
   Genes: CD630_11820

461. (R)-acetoin:NAD+ oxidoreductase
   diacetyl + H+ + NADH → (R)-acetoin + NAD+  (cytosol)
   Genes: CD630_11820

462. cobalt-precorrin 3 dehydrogenase
   Cobalt-factor III + reduced electron acceptor ⇌ Cobalt-precorrin-3 + oxidized electron acceptor  (cytosol)
   Genes: CD630_34220

463. S-adenosyl-L-methionine:precorrin-3B C17-methyltransferase
   S-adenosyl-L-methionine + Cobalt-precorrin-3 → S-adenosyl-L-homocysteine + Cobalt-precorrin-4  (cytosol)
   Genes: CD630_34240

464. cobalt-precorrin-4 methyltransferase
   S-adenosyl-L-methionine + Cobalt-precorrin-4 → S-adenosyl-L-homocysteine + cobalt-precorrin-5A  (cytosol)
   Genes: CD630_34260

465. cobalt-precorrin 5A acylhydrolase
   cobalt-precorrin-5A + H2O → acetaldehyde + cobalt-precorrin-5B  (cytosol)
   Genes: CD630_34250

466. ethanol dehydrogenase
   ethanol + NAD+ ⇌ acetaldehyde + H+ + NADH  (cytosol)
   Genes: CD630_03340 or CD630_30060 or CD630_29660

467. malonate semialdehide decarboxylase
   malonate semialdehyde ⇌ acetaldehyde + CO2  (cytosol)

468. S-adenosyl-L-methionine:cobalt-precorrin-5B (C1)-methyltransferase
   S-adenosyl-L-methionine + cobalt-precorrin-5B + H+ → S-adenosyl-L-homocysteine + cobalt-precorrin-6A  (cytosol)
   Genes: CD630_34290

469. precorrin-6A reductase
   cobalt-precorrin-6A + H+ + NADPH ⇌ Cobalt-dihydro-precorrin 6 + NADP+  (cytosol)
   Genes: CD630_34230

470. cobalt-precorrin-7 (C15)-methyltransferase [decarboxylating]
   S-adenosyl-L-methionine + Cobalt-dihydro-precorrin 6 → S-adenosyl-L-homocysteine + cobalt-precorrin-7 + CO2  (cytosol)
   Genes: CD630_34270

471. S-adenosyl-L-methionine:precorrin-7 C15-methyltransferase
   S-adenosyl-L-methionine + cobalt-precorrin-7 → S-adenosyl-L-homocysteine + cobalt-precorrin-8x  (cytosol)
   Genes: CD630_34280

472. Precorrin-8X methylmutase
   cobalt-precorrin-8x → Cobyrinate  (cytosol)
   Genes: CD630_34300

473. cobyrinate:L-glutamine amido-ligase (ADP-forming)
   2 ATP + Cobyrinate + 2 L-glutamine + 2 H2O → 2 ADP + cob(II)yrinate a,c-diamide + 2 L-glutamate + 2 phosphate  (cytosol)
   Genes: CD630_34340

474. cob(II)yrinate a,c-diamide:FMN oxidoreductase
   cob(II)yrinate a,c-diamide + FMNH2 → cob(I)yrinate a,c-diamide + FMN + 2 H+  (cytosol)

475. ATP:cob(I)yrinate a,c-diamide cobeta-adenosyltransferase
   ATP + cob(I)yrinate a,c-diamide + H+ → adenosyl-cobyrinate a,c-diamide + PPPi  (cytosol)
   Genes: CD630_19190

476. adenosyl-cobyrate synthase
   adenosyl-cobyrinate a,c-diamide + 4 ATP + 4 L-glutamine + 4 H2O → adenosyl-cobyrate + 4 ADP + 4 L-glutamate + 4 phosphate  (cytosol)
   Genes: CD630_34350

477. adenosyl-cobyrate:(R)-1-amino-2-propanol O-2-phosphate ligase
   (R)-1-amino-2-propanol O-2-phosphate + adenosyl-cobyrate + ATP → adenosyl-cobinamide phosphate + ADP + phosphate  (cytosol)
   Genes: CD630_34330

478. adenosylcobinamide-phosphate guanylyltransferase
   adenosyl-cobinamide phosphate + GTP → adenosylcobinamide-GDP + diphosphate  (cytosol)
   Genes: CD630_34380

479. adenosylcobinamide-GDP ribazoletransferase
   adenosylcobinamide-GDP + alpha-ribazole-5'-phosphate → adenosyl cobalamin 5'-phosphate + GMP + H+  (cytosol)
   Genes: CD630_34370

480. ATP:GMP phosphotransferase
   ATP + GMP → ADP + GDP  (cytosol)
   Genes: CD630_25880

481. ID_cbmylphsyn
   2 ATP + L-glutamine + H2O + bicarbonate ⇌ 2 ADP + Carbamoyl phosphate + L-glutamate + 2 H+ + phosphate  (cytosol)
   Genes: CD630_35900 or CD630_35880

482. ID_aspcarbtrans
   L-aspartate + Carbamoyl phosphate → H+ + N-carbamoyl-L-aspartate + phosphate  (cytosol)
   Genes: CD630_01840

483. ID_ncasmyl
   (S)-dihydroorotate + H2O ⇌ H+ + N-carbamoyl-L-aspartate  (cytosol)
   Genes: CD630_15260

484. triphosphate phosphohydrlase
   H2O + PPPi ⇌ phosphate + diphosphate  (cytosol)

485. FMNH2:NAD+ oxidoreductase
   FMNH2 + NAD+ ⇌ FMN + H+ + NADH  (cytosol)
   Genes: CD630_20860

486. FMNH2:NADP+ oxidoreductase
   FMNH2 + NADP+ ⇌ FMN + H+ + NADPH  (cytosol)
   Genes: CD630_16740 or CD630_18070 or CD630_31890 or CD630_20860

487. FMN adenylyltransferase
   ATP + FMN → FAD + diphosphate  (cytosol)

488. ID_8765
   cobalt-precorrin-6A + H+ + NADH → Cobalt-dihydro-precorrin 6 + NAD+  (cytosol)
   Genes: CD630_34230

489. carbon monoxide:acceptor oxidoreductase
   carbon monoxide + oxidized electron acceptor + H2O → CO2 + reduced electron acceptor  (cytosol)
   Genes: CD630_07170 or CD630_07240 or CD630_07270 or CD630_01740 or (CD630_07280 and CD630_07160)

490. (R)-2-hydroxy-acid:acceptor 2-oxidoreductase
   oxidized electron acceptor + (R)-lactate ⇌ reduced electron acceptor + pyruvate  (cytosol)
   Genes: CD630_33100

491. L-tyrosine 4-methylphenol-lyase (2-iminoacetate-forming)
   S-adenosyl-L-methionine + reduced electron acceptor + L-tyrosine → 2-iminoacetate + 4-methylphenol + 5'-deoxyadenosine + oxidized electron acceptor + L-methionine  (cytosol)
   Genes: CD630_17050 or CD630_21560

492. glycine oxidase
   2-iminoacetate + H2O → glyoxylate + ammonia  (cytosol)
   Genes: CD630_28680

493. ID_thioredoxin
   oxidized electron acceptor + reduced thioredoxin → reduced electron acceptor + oxidized thioredoxin  (cytosol)

494. D-lactate dehydrogenase
   H+ + NADH + pyruvate → (R)-lactate + NAD+  (cytosol)
   Genes: CD630_03940

495. lactate racemase
   (S)-lactate ⇌ (R)-lactate  (cytosol)

496. lactate:ubiquinone-8 2-oxidoreductase
   (R)-lactate + ubiquinone-8 → pyruvate + ubiquinol-8  (cytosol)

497. 3-mercaptopyruvate sulfurtransferase
   3-mercaptopyruvate + sulfite ⇌ H+ + pyruvate + thiosulfate  (cytosol)
   Genes: CD630_01210 or CD630_15350

498. dihydrodipicolinate synthase
   L-aspartate-semialdehyde + pyruvate → (4S)-4-hydroxy-2,3,4,5-tetrahydro-(2S)-dipicolinate + H2O  (cytosol)
   Genes: CD630_30000 or CD630_32230 or CD630_32250 or CD630_36270

499. dihydrodipicolinate reductase (NADP+)
   (4S)-4-hydroxy-2,3,4,5-tetrahydro-(2S)-dipicolinate + H+ + NADPH → (S)-2,3,4,5-tetrahydrodipicolate + H2O + NADP+  (cytosol)
   Genes: CD630_32260 or CD630_32290

500. dihydrodipicolinate reductase (NAD+)
   (4S)-4-hydroxy-2,3,4,5-tetrahydro-(2S)-dipicolinate + H+ + NADH → (S)-2,3,4,5-tetrahydrodipicolate + NAD+  (cytosol)
   Genes: CD630_32260 or CD630_32290

501. pyruvate, water dikinase
   ATP + H2O + pyruvate → AMP + phosphoenolpyruvate + phosphate  (cytosol)
   Genes: CD630_05820

502. phosphopyruvate hydratase
   H2O + phosphoenolpyruvate ⇌ 2-phospho-D-glycerate  (cytosol)
   Genes: CD630_31700

503. phosphoenolpyruvate kinase (UDP)
   phosphoenolpyruvate + UDP → pyruvate + UTP  (cytosol)
   Genes: CD630_33940

504. oxaloacetate carboxy-lyase
   oxaloacetate ⇌ CO2 + pyruvate  (cytosol)
   Genes: CD630_10050

505. L-lactate dehydrogenase
   H+ + NADH + pyruvate → (S)-lactate + NAD+  (cytosol)
   Genes: CD630_21640

506. (S)-lactaldehyde dehydrogenase
   H2O + (S)-lactaldehyde + NAD+ ⇌ H+ + (S)-lactate + NADH  (cytosol)
   Genes: CD630_22060

507. 2-aminoethylphosphonate--pyruvate transaminase
   (2-aminoethyl)phosphonate + pyruvate → L-alanine + Phosphonoacetaldehyde  (cytosol)
   Genes: CD630_28490

508. phosphonoacetate hydrolase
   H2O + NAD+ + Phosphonoacetaldehyde ⇌ H+ + NADH + phosphonoacetate  (cytosol)
   Genes: CD630_22060

509. 3-phosphonopyruvate carboxy-lyase
   3-Phosphonopyruvate ⇌ CO2 + Phosphonoacetaldehyde  (cytosol)

510. 2-Phosphonoacetaldehyde phosphonohydrolase
   H2O + Phosphonoacetaldehyde → acetaldehyde + phosphate  (cytosol)
   Genes: CD630_28490

511. ID_dihydrodipicsyn
   L-aspartate-semialdehyde + pyruvate → (S)-2,3,4,5-tetrahydrodipicolate + H2O + H+  (cytosol)
   Genes: CD630_30000 or CD630_32230 or CD630_32250 or CD630_36270

512. UTP phosphohydrolase
   H2O + UTP ⇌ phosphate + UDP  (cytosol)

513. UTP hexose-1-phosphate uridylyltransferase
   alpha-D-galactose 1-phosphate + UTP ⇌ diphosphate + UDP-D-galactose  (cytosol)
   Genes: CD630_13400

514. UDP-glucose 4-epimerase
   UDP-D-galactose ⇌ UDP-D-glucose  (cytosol)
   Genes: CD630_27140

515. UTP-glucose-1-phosphate uridylyltransferase
   alpha-D-glucose 1-phosphate + UTP ⇌ diphosphate + UDP-D-glucose  (cytosol)
   Genes: CD630_27150 or CD630_34880

516. UDP-D-glucose:alpha-D-galactose 1-phosphate uridylyltransferase
   alpha-D-galactose 1-phosphate + UDP-D-glucose → alpha-D-glucose 1-phosphate + UDP-D-galactose  (cytosol)
   Genes: CD630_13400

517. D-glucose 1-phosphate 1-epimerase
   alpha-D-glucose 1-phosphate ⇌ beta-D-glucose 1-phosphate  (cytosol)
   Genes: CD630_15770 or CD630_27800

518. beta-phosphoglucomutase
   beta-D-glucose 1-phosphate → beta-D-glucose-6-phosphate  (cytosol)
   Genes: CD630_21890 or CD630_31280

519. maltose-6'-phosphate glucosidase
   H2O + maltose 6-phosphate ⇌ beta-D-glucose-6-phosphate + beta-D-glucose  (cytosol)
   Genes: CD630_13380 or CD630_08640 or CD630_30600 or CD630_31300

520. glucose-6-phosphate:NADP+ 1-oxidoreductase
   beta-D-glucose-6-phosphate + NADP+ → 6-phospho-D-glucono-1,5-lactone + H+ + NADPH  (cytosol)

521. 6-phosphogluconolactonase
   6-phospho-D-glucono-1,5-lactone + H2O → 6-phospho-D-gluconate  (cytosol)
   Genes: CD630_10110

522. 6-phospho-D-gluconate hydro-lyase
   6-phospho-D-gluconate → 2-dehydro-3-deoxy-D-gluconate-6-phosphate + H2O  (cytosol)
   Genes: CD630_20140

523. 2-dehydro-3-deoxy-phosphogluconate aldolase
   2-dehydro-3-deoxy-D-gluconate-6-phosphate → D-glyceraldehyde-3-phosphate + pyruvate  (cytosol)
   Genes: CD630_36260

524. sedoheptulose-7-phosphate:D-glyceraldehyde-3-phosphate glyceronetransferase
   D-glyceraldehyde-3-phosphate + D-sedoheptulose-7-phosphate → D-erythrose-4-phosphate + D-fructose-6-phosphate  (cytosol)
   Genes: CD630_23290 or CD630_21100 or CD630_31060

525. D-erythrose-4-phosphate:D-xylulose-5-phosphate glycolaldehyde transferase
   D-erythrose-4-phosphate + D-xylulose-5-phosphate → D-fructose-6-phosphate + D-glyceraldehyde-3-phosphate  (cytosol)
   Genes: CD630_23210 or CD630_23220 or CD630_34600 or CD630_34590

526. UTP:D-fructose-6-phosphate 1-phosphotransferase
   D-fructose-6-phosphate + UTP → fructose-1,6-bisphosphate + UDP  (cytosol)
   Genes: CD630_31100 or CD630_33950

527. alpha-D-glucose 6-phosphate ketol-isomerase
   alpha-D-glucose 6-phosphate ⇌ D-fructose-6-phosphate  (cytosol)
   Genes: CD630_32850

528. beta-D-glucose 6-phosphate ketol-isomerase
   D-fructose-6-phosphate ⇌ beta-D-glucose-6-phosphate  (cytosol)
   Genes: CD630_32850

529. glucose-6-phosphate 1-epimerase
   beta-D-glucose-6-phosphate ⇌ alpha-D-glucose 6-phosphate  (cytosol)

530. phosphoglucomutase
   alpha-D-glucose 6-phosphate ⇌ alpha-D-glucose 1-phosphate  (cytosol)
   Genes: CD630_15770 or CD630_23180 or CD630_27800

531. ATP:alpha-D-glucose-1-phosphate adenylyltransferase
   ATP + alpha-D-glucose 1-phosphate → ADP-glucose + diphosphate  (cytosol)
   Genes: CD630_08820

532. ADP-glucose Glucose-1-phosphohydrolase
   ADP-glucose + H2O → AMP + alpha-D-glucose 1-phosphate  (cytosol)
   Genes: CD630_17650

533. D-glucose 1-phosphate phosphohydrolase
   alpha-D-glucose 1-phosphate + H2O → beta-D-glucose + phosphate  (cytosol)

534. D-glucose 1-epimerase
   alpha-D-glucose ⇌ beta-D-glucose  (cytosol)
   Genes: CD630_34400

535. cellobiose glucohydrolase
   cellobiose + H2O ⇌ 2 beta-D-glucose  (cytosol)
   Genes: CD630_08180

536. Esculin hydrolase
   esculin + H2O ⇌ esculetin + beta-D-glucose  (cytosol)

537. D-glucose:ubiquinone oxidoreductase
   beta-D-glucose + ubiquinone-8 → D-glucono-1,5-lactone + ubiquinol-8  (cytosol)

538. gluconolactonase
   D-glucono-1,5-lactone + H2O → D-gluconate  (cytosol)

539. gluconokinase
   ATP + D-gluconate → 6-phospho-D-gluconate + ADP  (cytosol)

540. 6-phospho-D-gluconate:NADP+ 2-oxidoreductase
   6-phospho-D-gluconate + NADP+ → CO2 + H+ + NADPH + D-ribulose-5-phosphate  (cytosol)
   Genes: CD630_28130

541. D-ribitol-5-phosphate:NAD+ 2-oxidoreductase
   NAD+ + D-ribitol 5-phosphate ⇌ H+ + NADH + D-ribulose-5-phosphate  (cytosol)

542. D-ribulose 5-phosphate formate-lyase
   D-ribulose-5-phosphate → 1-deoxy-L-glycero-tetrulose 4-phosphate + formate  (cytosol)
   Genes: CD630_16980

543. 5-amino-6-(D-ribitylamino)uracil butanedionetransferase
   1-deoxy-L-glycero-tetrulose 4-phosphate + 5-amino-6-(D-ribitylamino)uracil → 6,7-dimethyl-8-(1-D-ribityl)lumazine + 2 H2O + phosphate  (cytosol)
   Genes: CD630_16970

544. riboflavin synthase
   2 6,7-dimethyl-8-(1-D-ribityl)lumazine → 5-amino-6-(D-ribitylamino)uracil + riboflavin  (cytosol)
   Genes: CD630_16970 and CD630_16990

545. riboflavin kinase
   ATP + riboflavin → ADP + FMN  (cytosol)
   Genes: CD630_13150

546. ribose-5-phosphate isomerase
   D-ribulose-5-phosphate → D-ribose-5-phosphate  (cytosol)
   Genes: CD630_23200 and CD630_34800

547. transketolase
   D-ribose-5-phosphate + D-xylulose-5-phosphate → D-glyceraldehyde-3-phosphate + D-sedoheptulose-7-phosphate  (cytosol)
   Genes: CD630_23220 or CD630_34600 or CD630_34590

548. triose-phosphate isomerase
   D-glyceraldehyde-3-phosphate ⇌ dihydroxyacetone phosphate  (cytosol)
   Genes: CD630_31720

549. glycerol-3-phosphate dehydrogenase (NAD+)
   dihydroxyacetone phosphate + H+ + NADH → sn-glycerol-3-phosphate + NAD+  (cytosol)
   Genes: CD630_26300

550. L-fuculose-1-phosphate lactaldehyde-lyase
   L-fuculose 1-phosphate ⇌ dihydroxyacetone phosphate + (S)-lactaldehyde  (cytosol)
   Genes: CD630_00450 or CD630_22770

551. glycerol-3-phosphate dehydrogenase (NADP+)
   dihydroxyacetone phosphate + H+ + NADPH → sn-glycerol-3-phosphate + NADP+  (cytosol)
   Genes: CD630_26300

552. sedoheptulose 1,7-bisphosphate D-glyceraldehyde-3-phosphate-lyase
   sedoheptulose 1,7-bisphosphate ⇌ dihydroxyacetone phosphate + D-erythrose-4-phosphate  (cytosol)
   Genes: CD630_04030 or CD630_31350

553. methylglyoxal synthase
   dihydroxyacetone phosphate → methylglyoxal + phosphate  (cytosol)
   Genes: CD630_11530

554. pyruvaldehyde:NAD+ oxidoreductase
   H2O + methylglyoxal + NAD+ → H+ + NADH + pyruvate  (cytosol)
   Genes: CD630_22060

555. methylglyoxalase
   reduced glutathione + methylglyoxal → S-lactoyl-glutathione  (cytosol)
   Genes: CD630_11340 or CD630_19450 or CD630_06710 or CD630_04510

556. S-lactoyl-glutathione hydrolase
   H2O + S-lactoyl-glutathione → reduced glutathione + (R)-lactate  (cytosol)
   Genes: CD630_27420

557. glutathione oxidoreductase
   Oxidized glutathione + H+ + NADPH ⇌ 2 reduced glutathione + NADP+  (cytosol)

558. D-glyceraldehyde 3-phosphate:NADP+ oxidoreductase
   D-glyceraldehyde-3-phosphate + H2O + NADP+ ⇌ 3-phospho-D-glycerate + H+ + NADPH  (cytosol)
   Genes: CD630_05800

559. phosphoglycerate dehydrogenase
   3-phospho-D-glycerate + NAD+ → 3-phospho-hydroxypyruvate + H+ + NADH  (cytosol)
   Genes: CD630_09950

560. glycerate kinase
   ATP + D-glycerate ⇌ 3-phospho-D-glycerate + ADP  (cytosol)
   Genes: CD630_30840

561. ATP:sedoheptulose-7-phosphate 1-phosphotransferase
   ATP + D-sedoheptulose-7-phosphate → ADP + sedoheptulose 1,7-bisphosphate  (cytosol)
   Genes: CD630_31100 or CD630_33950

562. sedoheptulose 1,7-bisphosphate 1-phosphohydrolase
   H2O + sedoheptulose 1,7-bisphosphate → phosphate + D-sedoheptulose-7-phosphate  (cytosol)
   Genes: CD630_11910

563. ribitol-5-phosphate 2-dehydrogenase
   NADP+ + D-ribitol 5-phosphate ⇌ H+ + NADPH + D-ribulose-5-phosphate  (cytosol)

564. ribulose-phosphate 3-epimerase
   D-ribulose-5-phosphate → D-xylulose-5-phosphate  (cytosol)
   Genes: CD630_23190 or CD630_31090 or CD630_25750

565. L-ribulose-5-phosphate 4-epimerase
   L-ribulose-5-phosphate ⇌ D-xylulose-5-phosphate  (cytosol)
   Genes: CD630_22780

566. D-xylulose 5-phosphate D-glyceraldehyde-3-phosphate-lyase
   phosphate + D-xylulose-5-phosphate → acetylphosphate + D-glyceraldehyde-3-phosphate + H2O  (cytosol)

567. ATP:beta-D-glucose 6-phosphotransferase
   ATP + beta-D-glucose → ADP + beta-D-glucose-6-phosphate  (cytosol)
   Genes: CD630_24590 or CD630_22360

568. D-glucose aldose-ketose-isomerase
   beta-D-glucose ⇌ D-fructose  (cytosol)
   Genes: CD630_30640 or CD630_05560

569. alpha-D-Glucose aldose-ketose-isomerase
   alpha-D-glucose ⇌ D-fructose  (cytosol)
   Genes: CD630_27100

570. ATP:D-fructose 6-phosphotransferase
   ATP + D-fructose → ADP + D-fructose-6-phosphate  (cytosol)
   Genes: CD630_18060

571. mannose-6-phosphate isomerase
   D-mannose 6-phosphate ⇌ D-fructose-6-phosphate  (cytosol)
   Genes: CD630_24910

572. sorbitol dehydrogenase
   NAD+ + D-sorbitol ⇌ D-fructose + H+ + NADH  (cytosol)
   Genes: CD630_04900 or CD630_23230 or CD630_25160

573. UTP:cytidine 5'-phosphotransferase Formate acetyltransferase-glycine dihydroflavodoxin:S-adenosyl-L-methionine oxidoreductase (S-adenosyl-L-methionine cleaving)
   cytidine + UTP ⇌ CMP + UDP  (cytosol)
   Genes: CD630_05570

574. UTP:tagatose-6-phosphate 1-phosphotransferase
   tagatose-6-phosphate + UTP → tagatose-1,6-bisphosphate + UDP  (cytosol)
   Genes: CD630_33950 or CD630_31100

575. tagatose-bisphosphate aldolase
   tagatose-1,6-bisphosphate → dihydroxyacetone phosphate + D-glyceraldehyde-3-phosphate  (cytosol)
   Genes: CD630_34480 or CD630_30740

576. UTP:uridine 5'-phosphotransferase
   uridine + UTP ⇌ UDP + uridine-5'-phosphate  (cytosol)
   Genes: CD630_05570

577. phosphoenolpyruvate 2,3-phosphonomutase
   phosphoenolpyruvate ⇌ 3-Phosphonopyruvate  (cytosol)

578. thiosulfate sulfurtransferase
   H+ + hydrogen cyanide + thiosulfate → sulfite + thiocyanate  (cytosol)
   Genes: CD630_01210 or CD630_15350

579. hydrogen-sulfide:NADP+ oxidoreductase
   3 H+ + 3 NADPH + sulfite → 3 H2O + hydrogen sulfide + 3 NADP+  (cytosol)
   Genes: CD630_24310 or (CD630_22330 and CD630_22320 and CD630_22310)

580. sulfite reduction
   6 H+ + sulfite → 3 H2O + hydrogen sulfide  (cytosol)

581. hydrogen-sulfide:NAD+ oxidoreductase
   3 H+ + 3 NADH + sulfite → 3 H2O + hydrogen sulfide + 3 NAD+  (cytosol)
   Genes: CD630_24310 or (CD630_22330 and CD630_22320 and CD630_22310)

582. L-serine ammonia-lyase
   L-serine → ammonia + pyruvate  (cytosol)
   Genes: CD630_32220

583. serine racemase
   L-serine ⇌ D-serine  (cytosol)
   Genes: CD630_16280 or CD630_28190 or CD630_20280 or CD630_04480

584. D-serine ammonia-lyase
   D-serine → ammonia + pyruvate  (cytosol)
   Genes: CD630_28190

585. ID_13670
   L-Glutamate 5-semialdehyde ⇌ H2O + pyrroline-5-carboxylate  (cytosol)

586. ID_136700
   NADPH + pyrroline-5-carboxylate ⇌ NADP+ + L-proline  (cytosol)

587. proline racemase
   L-proline → D-proline  (cytosol)
   Genes: CD630_32370 or CD630_20280 or CD630_28190 or CD630_04480

588. D-proline reductase
   H+ + NADH + D-proline + Selenoprotein → 5-aminopentanoate + NAD+ + Proton motive force  (cytosol)
   Genes: (CD630_32440 and CD630_32410) or (CD630_32370 and CD630_32390 and CD630_32400)

589. L-arogenate:NAD+ oxidoreductase
   L-arogenate + NAD+ → CO2 + H+ + NADH + L-tyrosine  (cytosol)
   Genes: CD630_18390

590. L-arogenate hydro-lyase
   L-arogenate ⇌ CO2 + H2O + L-phenylalanine  (cytosol)
   Genes: CD630_18360

591. aspartate 1-decarboxylase
   L-aspartate → L-alanine + CO2  (cytosol)
   Genes: CD630_25150

592. asparagine synthase (glutamine-hydrolysing)
   L-aspartate + ATP + L-glutamine + H2O → AMP + L-asparagine + L-glutamate + diphosphate  (cytosol)
   Genes: CD630_03910 or CD630_16320 or CD630_15370

593. aspartate kinase
   L-aspartate + ATP → ADP + L-aspartyl-4-phosphate  (cytosol)
   Genes: CD630_13220 or CD630_20540 or CD630_26270

594. aspartate-semialdehyde dehydrogenase
   L-aspartyl-4-phosphate + H+ + NADPH → L-aspartate-semialdehyde + NADP+ + phosphate  (cytosol)
   Genes: CD630_32240

595. homoserine dehydrogenase (NAD+)
   L-aspartate-semialdehyde + H+ + NADH → L-homoserine + NAD+  (cytosol)
   Genes: CD630_11660 or CD630_15800

596. homoserine kinase
   ATP + L-homoserine → ADP + O-phospho-L-homoserine  (cytosol)
   Genes: CD630_21190

597. threonine synthase
   H2O + O-phospho-L-homoserine → phosphate + L-threonine  (cytosol)
   Genes: CD630_21180

598. L-threonine dehydratase
   L-threonine → 2-oxobutanoate + ammonia  (cytosol)
   Genes: CD630_25140

599. ATP:L-threonine O-phosphotransferase
   ATP + L-threonine ⇌ ADP + L-threonine O-3-phosphate  (cytosol)
   Genes: CD630_02410

600. threonine-phosphate carboxy-lyase
   L-threonine O-3-phosphate ⇌ (R)-1-amino-2-propanol O-2-phosphate + CO2  (cytosol)
   Genes: CD630_26920 or CD630_34320

601. threonine aldolase
   L-threonine → acetaldehyde + glycine  (cytosol)
   Genes: CD630_25910

602. L-threonine:NAD+ oxidoreductase
   NAD+ + L-threonine → 2-amino-3-oxobutanoate + H+ + NADH  (cytosol)
   Genes: CD630_17920

603. 2-amino-3-oxobutanoate CoA-ligase
   2-amino-3-oxobutanoate + CoA → acetyl-CoA + glycine  (cytosol)

604. homoserine dehydrogenase (NADP+)
   L-aspartate-semialdehyde + H+ + NADPH → L-homoserine + NADP+  (cytosol)
   Genes: CD630_11660 or CD630_15800

605. adenylosuccinate synthase
   L-aspartate + GTP + IMP → adenylo-succinate + GDP + phosphate  (cytosol)
   Genes: CD630_36550

606. adenylosuccinate lyase (fumarate-forming)
   adenylo-succinate → AMP + fumarate  (cytosol)
   Genes: CD630_13340

607. fumarate hydratase
   fumarate + H2O → (S)-malate  (cytosol)
   Genes: CD630_10030 and CD630_10040

608. malate dehydrogenase (oxaloacetate-decarboxylating) (NAD+)
   (S)-malate + NAD+ → CO2 + H+ + NADH + pyruvate  (cytosol)
   Genes: CD630_10050

609. L-aspartate:fumarate oxidoreductase
   L-aspartate + fumarate → alpha-iminosuccinate + succinate  (cytosol)
   Genes: CD630_23710

610. ID_asnsyna
   L-aspartate + ATP + L-glutamine + ammonia → AMP + L-asparagine + L-glutamate + diphosphate  (cytosol)
   Genes: CD630_03910 or CD630_16320 or CD630_26950

611. Pyridoxine:NADP+ 4-oxidoreductase
   H+ + NADPH + pyridoxal → NADP+ + pyridoxine  (cytosol)

612. pyridoxal kinase
   ATP + pyridoxal → ADP + pyridoxal 5'-phosphate  (cytosol)
   Genes: CD630_13530

613. ATP:oxaloacetate carboxylyase
   ATP + oxaloacetate → ADP + CO2 + phosphoenolpyruvate  (cytosol)

614. imidazole glycerol phosphate synthase
   L-glutamine + phosphoribulosylformimino-AICAR-P → aminoimidazole carboxamide ribonucleotide + D-erythro-imidazole-glycerol-phosphate + L-glutamate  (cytosol)
   Genes: CD630_15510 and CD630_15530

615. imidazoleglycerol-phosphate dehydratase
   D-erythro-imidazole-glycerol-phosphate → H2O + imidazole acetol-phosphate  (cytosol)
   Genes: CD630_15500

616. carbamoyl-phosphate synthase (glutamine-hydrolysing) (part 1)
   2 ATP + L-glutamine + H2O + H+ + bicarbonate → 2 ADP + carbamoyl-phosphate + L-glutamate + phosphate  (cytosol)
   Genes: (CD630_35880 and CD630_35890) or (CD630_358801 and CD630_358802 and CD630_35890) or (CD630_35880 and CD630_35910) or (CD630_358801 and CD630_358802 and CD630_35910)

617. carbamate kinase
   ADP + carbamoyl-phosphate → ATP + CO2 + ammonia  (cytosol)

618. amidophosphoribosyltransferase
   5-phospho-alpha-D-ribose 1-diphosphate + L-glutamine + H2O → 5-phospho-beta-D-ribosyl-amine + L-glutamate + diphosphate  (cytosol)
   Genes: CD630_02200

619. 4-amino-4-deoxychorismate synthase
   chorismate + L-glutamine → 4-amino-4-deoxychorismate + L-glutamate  (cytosol)
   Genes: CD630_14450 and CD630_14460

620. 4-amino-4-deoxychorismate pyruvate-lyase
   4-amino-4-deoxychorismate → 4-aminobenzoate + pyruvate  (cytosol)
   Genes: CD630_12260 or CD630_14470

621. L-glutamine aminohydrolase
   L-glutamine + H2O → L-glutamate + ammonia  (cytosol)
   Genes: CD630_01980 or CD630_03910 or CD630_05580 or CD630_15370 or CD630_16320 or CD630_35880 or CD630_35890 or CD630_35900 or CD630_35910

622. succinyl-diaminopimelate desuccinylase
   H2O + N-succinyl-L,L-2,6-diaminopimelate → L,L-diaminopimelate + succinate  (cytosol)
   Genes: CD630_31020 or CD630_21730 or CD630_20840

623. diaminopimelate epimerase
   L,L-diaminopimelate → meso-diaminopimelate  (cytosol)
   Genes: CD630_25900

624. diaminopimelate decarboxylase
   meso-diaminopimelate → CO2 + L-lysine  (cytosol)
   Genes: CD630_20530 or CD630_18080

625. L-lysine 2,3-aminomutase
   L-lysine → (3S)-3,6-diaminohexanoate  (cytosol)
   Genes: CD630_22520

626. (3S)-3,6-diaminohexanoate 5,6-aminomutase
   (3S)-3,6-diaminohexanoate → (3S,5S)-3,5-diaminohexanoate  (cytosol)

627. (3S,5S)-3,5-diaminohexanoate:NAD+ oxidoreductase
   (3S,5S)-3,5-diaminohexanoate + H2O + NAD+ → (S)-5-amino-3-oxohexanoate + H+ + NADH + ammonia  (cytosol)

628. prephenate dehydratase
   prephenate ⇌ CO2 + H2O + phenylpyruvate  (cytosol)
   Genes: CD630_18360

629. S-adenosyl-L-methionine:precorrin-1 C-methyltransferase
   S-adenosyl-L-methionine + precorrin-1 → S-adenosyl-L-homocysteine + precorrin-2  (cytosol)
   Genes: CD630_34200

630. S-adenosyl-L-methionine:uroporphyrin-III C-methyltransferase
   NAD+ + precorrin-2 → H+ + NADH + Sirohydrochlorin  (cytosol)
   Genes: CD630_34180

631. sirohydrochlorin cobalt-lyase
   Co2+ + Sirohydrochlorin ⇌ Cobalt-sirohydrochlorin + 2 H+  (cytosol)
   Genes: CD630_34220

632. S-adenosyl-L-methionine:cobalt-factor-II C20-methyltransferase
   S-adenosyl-L-methionine + Cobalt-sirohydrochlorin → S-adenosyl-L-homocysteine + Cobalt-factor III  (cytosol)
   Genes: CD630_34220

633. phosphomethylpyrimidine synthase (2'deoxyadenosine)
   5-amino-1-(5-phospho-D-ribosyl)imidazole + S-adenosyl-L-methionine → 4-amino-2-methyl-5-phosphomethylpyrimidine + carbon monoxide + deoxyadenosine + formate + L-methionine  (cytosol)
   Genes: CD630_17020

634. phosphomethylpyrimidine kinase
   4-amino-2-methyl-5-phosphomethylpyrimidine + ATP → 4-amino-2-methyl-5-diphosphomethylpyrimidine + ADP  (cytosol)
   Genes: CD630_13530 or CD630_15590

635. deoxyadenosine:phosphate alpha-D-ribosyltransferase
   deoxyadenosine + phosphate → adenine + deoxyribose-1-phosphate  (cytosol)
   Genes: CD630_12240

636. deoxyguanosine:phosphate alpha-D-ribosyltransferase
   deoxyguanosine + phosphate ⇌ deoxyribose-1-phosphate + guanine  (cytosol)
   Genes: CD630_12240

637. GMP:diphosphate phosphoribosyltransferase
   5-phospho-alpha-D-ribose 1-diphosphate + guanine → GMP + diphosphate  (cytosol)
   Genes: CD630_26910 or CD630_32310

638. deoxyadenosine deaminase
   deoxyadenosine + H2O → deoxyinosine + ammonia  (cytosol)
   Genes: CD630_17470 or CD630_00150

639. deoxyadenosine kinase
   ATP + deoxyadenosine → ADP + dAMP  (cytosol)

640. 2'-Deoxyadenosine 5'-monophosphate phosphohydrolase
   dAMP + H2O → deoxyadenosine + phosphate  (cytosol)
   Genes: CD630_25370 or CD630_01990

641. deoxyadenylate kinase
   ATP + dAMP → ADP + dADP  (cytosol)
   Genes: CD630_00910

642. Phosphomethylpyrimidine synthase (5'deoxyadenosine)
   5-amino-1-(5-phospho-D-ribosyl)imidazole + S-adenosyl-L-methionine → 4-amino-2-methyl-5-phosphomethylpyrimidine + 5'-deoxyadenosine + carbon monoxide + formate + L-methionine  (cytosol)
   Genes: CD630_17020

643. S-adenosyl-L-methionine:uroporphyrinogen-III C-methyltransferase
   S-adenosyl-L-methionine + uroporphyrinogen-III → S-adenosyl-L-homocysteine + precorrin-1  (cytosol)
   Genes: CD630_34180 or CD630_34200